One subsystem of AGORA2 Escherichia coli P0304777 13, a genome-scale metabolic model of Escherichia coli P0304777 13, version 2.01: 190 reactions and 28 genes (part 1 of 2).

1. 14-methyl-hexa-decanoyl-ACP[acyl-carrier-protein] transferase, EC 2.3.1.180
   14-methyl-hexa-decanoyl-ACP + CoA <=> acyl carrier protein + fa12coa,Anteiso-C17:0 CoA Anteisoheptadecanoyl-CoA  (cytosol)
   Genes: ECP030477713_RS06305

2. 2-methylbutanoyl-CoA[acyl-carrier-protein] transferase, EC 2.3.1.180
   2-methylbutanoyl-CoA(4-) + acyl carrier protein <=> 2-methylbutanoyl-ACP,2-methylbutyryl-ACP + CoA  (cytosol)
   Genes: ECP030477713_RS06305

3. 12-methyl-tetra-decanoyl-ACP[acyl-carrier-protein] transferase, EC 2.3.1.180
   12-methyl-tetra-decanoyl-ACP + CoA <=> acyl carrier protein + fa4coa,Anteiso-C15:0 CoA Anteisopentadecanoyl-CoA  (cytosol)
   Genes: ECP030477713_RS06305

4. 2-methylpropionyl-CoA[acyl-carrier-protein] transferase, EC 2.3.1.180
   acyl carrier protein + isobutyryl-CoA(4-) <=> 2-methylpropionyl-ACP,isobutyryl-ACP + CoA  (cytosol)
   Genes: ECP030477713_RS06305

5. 14-methyl-pentadecanoyl-ACP[acyl-carrier-protein] transferase, EC 2.3.1.180
   14-methyl-pentadecanoyl-ACP + CoA <=> acyl carrier protein + fa6coa,Iso-C16:0 CoA Isohexadecanoyl-CoA  (cytosol)
   Genes: ECP030477713_RS06305

6. 15-methyl-hexa-decanoyl-ACP[acyl-carrier-protein] transferase, EC 2.3.1.180
   15-methyl-hexa-decanoyl-ACP + CoA <=> acyl carrier protein + fa11coa, Iso-C17:0 CoA Isoheptadecanoyl-CoA  (cytosol)
   Genes: ECP030477713_RS06305

7. 13-methyl-tetra-decanoyl-ACP[acyl-carrier-protein] transferase, EC 2.3.1.180
   13-methyl-tetra-decanoyl-ACP + CoA <=> acyl carrier protein + fa3coa,Iso-C15:0 CoA Isopentadecanoyl-CoA  (cytosol)
   Genes: ECP030477713_RS06305

8. 12-methyl-tridecanoyl-ACP[acyl-carrier-protein] transferase, EC 2.3.1.180
   12-methyl-tridecanoyl-ACP + CoA <=> acyl carrier protein + fa1coa,Iso-C14:0 CoA Isotetradecanoyl-CoA  (cytosol)
   Genes: ECP030477713_RS06305

9. 3-methylbutanoyl-CoA[acyl-carrier-protein] transferase, EC 2.3.1.180
   acyl carrier protein + Isovaleryl-CoA <=> 3-methylbutanoyl-ACP,isovaleryl-ACP + CoA  (cytosol)
   Genes: ECP030477713_RS06305

10. hexadecanoyl-ACP[acyl-carrier-protein] transferase, EC 2.3.1.180
   CoA + Palmitoyl-ACP (n-C16:0ACP) <=> acyl carrier protein + Palmitoyl-CoA (n-C16:0CoA)  (cytosol)
   Genes: ECP030477713_RS06305

11. stearyl-ACP[acyl-carrier-protein] transferase, EC 2.3.1.180
   CoA + Octadecanoyl-ACP (n-C18:0ACP) <=> acyl carrier protein + Stearoyl-CoA (n-C18:0CoA)  (cytosol)
   Genes: ECP030477713_RS06305

12. tetradecanoyl-ACP[acyl-carrier-protein] transferase, EC 2.3.1.180
   CoA + Myristoyl-ACP (n-C14:0ACP) <=> acyl carrier protein + Tetradecanoyl-CoA (n-C14:0CoA)  (cytosol)
   Genes: ECP030477713_RS06305

13. myristoyl-1-acylglycerol-3-phosphate O-acyltransferase, EC 2.3.1.51
   1-tetradecanoyl-sn-glycerol 3-phosphate + Tetradecanoyl-CoA (n-C14:0CoA) => CoA + 1,2-ditetradecanoyl-sn-glycerol 3-phosphate  (cytosol)
   Genes: ECP030477713_RS16580

14. CDP-diacylglycerol synthetase (n-C14:0), EC 2.7.7.41
   CTP + H+ + 1,2-ditetradecanoyl-sn-glycerol 3-phosphate => CDP-1,2-ditetradecanoylglycerol + Diphosphate  (cytosol)
   Genes: ECP030477713_RS00885 or ECP030477713_RS07835

15. CDP-Diacylglycerol pyrophostatase (n-C14:0), EC 3.6.1.26
   CDP-1,2-ditetradecanoylglycerol + H2O => CMP + 2 H+ + 1,2-ditetradecanoyl-sn-glycerol 3-phosphate  (cytosol)
   Genes: ECP030477713_RS21170

16. Phosphatidylglycerol synthase (n-C14:0), EC 2.7.8.5
   CDP-1,2-ditetradecanoylglycerol + Glycerol 3-phosphate => CMP + H+ + Phosphatidylglycerophosphate (ditetradecanoyl, n-C14:0)  (cytosol)
   Genes: ECP030477713_RS07830 or ECP030477713_RS04525

17. phosphatidylglycerol phosphate phosphatase (n-C14:0), EC 3.1.3.27
   H2O + Phosphatidylglycerophosphate (ditetradecanoyl, n-C14:0) => Phosphatidylglycerol (ditetradecanoyl, n-C14:0) + phosphate  (cytosol)
   Genes: ECP030477713_RS02155 or ECP030477713_RS07325

18. myristoyl-cardiolipin synthase, EC 2.7.8.-
   2 Phosphatidylglycerol (ditetradecanoyl, n-C14:0) <=> cardiolipin (tetratetradecanoyl, n-C14:0) + Glycerol  (cytosol)
   Genes: ECP030477713_RS04260 or ECP030477713_RS07005

19. palmitoyl-cardiolipin synthase, EC 2.7.8.-
   2 Phosphatidylglycerol (dihexadecanoyl, n-C16:0) <=> cardiolipin (tetrahexadecanoyl, n-C16:0) + Glycerol  (cytosol)
   Genes: ECP030477713_RS04260 or ECP030477713_RS07005

20. stearoyl-cardiolipin synthase, EC 2.7.8.-
   2 Phosphatidylglycerol (dioctadecanoyl, n-C18:0) <=> cardiolipin (tetraoctadecanoyl, n-C18:0) + Glycerol  (cytosol)
   Genes: ECP030477713_RS07005 or ECP030477713_RS04260

21. anteisopentadecanoyl-cardiolipin synthase, EC 2.7.8.-
   2 Phosphatidylglycerol (12-methyl-tetradecanoyl, anteiso-C15) <=> cardiolipin (12-methyl-tetradecanoyl, anteiso-C15) + Glycerol  (cytosol)
   Genes: ECP030477713_RS04260 or ECP030477713_RS07005

22. anteisoheptadecanoyl-cardiolipin synthase, EC 2.7.8.-
   2 Phosphatidylglycerol (14-methyl-hexadecanoyl, anteiso-C17) <=> cardiolipin (14-methyl-hexadecanoyl, anteiso-C17) + Glycerol  (cytosol)
   Genes: ECP030477713_RS07005 or ECP030477713_RS04260

23. isotetradecanoyl-cardiolipin synthase, EC 2.7.8.-
   2 Phosphatidylglycerol (12-methyltridecanoyl, iso-C14) <=> cardiolipin (12-methyl-tridecanoyl, iso-C14) + Glycerol  (cytosol)
   Genes: ECP030477713_RS07005 or ECP030477713_RS04260

24. isopentadecanoyl-cardiolipin synthase, EC 2.7.8.-
   2 Phosphatidylglycerol (13-methyltetradecanoyl, iso-C15) <=> cardiolipin (13-methyl-tetradecanoyl, iso-C15) + Glycerol  (cytosol)
   Genes: ECP030477713_RS04260 or ECP030477713_RS07005

25. isohexadecanoyl-cardiolipin synthase, EC 2.7.8.-
   2 Phosphatidylglycerol (14-methylpentadecanoyl, iso-C16) <=> cardiolipin (14-methyl-pentadecanoyl, iso-C16) + Glycerol  (cytosol)
   Genes: ECP030477713_RS07005 or ECP030477713_RS04260

26. isoheptadecanoyl-cardiolipin synthase, EC 2.7.8.-
   2 Phosphatidylglycerol (15-methyl-hexadecanoyl, iso-C17) <=> cardiolipin (15-methyl-hexadecanoyl, iso-C17) + Glycerol  (cytosol)
   Genes: ECP030477713_RS04260 or ECP030477713_RS07005

27. Glycerol dehydrogenase, EC 1.1.1.6
   Glycerol + NAD+ => glycerone + H+ + NADH  (cytosol)
   Genes: ECP030477713_RS03010 or ECP030477713_RS21350

28. Glycerol Kinase, EC 2.7.1.30
   ATP + Glycerol => ADP + Glycerol 3-phosphate + H+  (cytosol)
   Genes: ECP030477713_RS21210

29. glycerol-3-phosphate acyltransferase (C12:0), EC 2.3.1.15
   Dodecanoyl-ACP (n-C12:0ACP) + Glycerol 3-phosphate => 1-acyl-sn-glycerol 3-phosphate(2-) + acyl carrier protein  (cytosol)
   Genes: ECP030477713_RS21845 or (ECP030477713_RS16830 and ECP030477713_RS06295)

30. 1-tetradecanoyl-sn-glycerol 3-phosphate O-acyltransferase (n-C12:0), EC 2.3.1.51
   1-acyl-sn-glycerol 3-phosphate(2-) + Dodecanoyl-ACP (n-C12:0ACP) => acyl carrier protein + 1,2-didodecanoyl-sn-glycerol 3-phosphate  (cytosol)
   Genes: ECP030477713_RS16580

31. CDP-diacylglycerol synthetase (n-C12:0), EC 2.7.7.41
   CTP + H+ + 1,2-didodecanoyl-sn-glycerol 3-phosphate => CDP-1,2-didodecanoylglycerol + Diphosphate  (cytosol)
   Genes: ECP030477713_RS07835 or ECP030477713_RS00885

32. CDP-Diacylglycerol pyrophostatase (n-C12:0), EC 3.6.1.26
   CDP-1,2-didodecanoylglycerol + H2O => CMP + 2 H+ + 1,2-didodecanoyl-sn-glycerol 3-phosphate  (cytosol)
   Genes: ECP030477713_RS21170

33. Phosphatidylglycerol synthase (n-C12:0), EC 2.7.8.5
   CDP-1,2-didodecanoylglycerol + Glycerol 3-phosphate => CMP + H+ + Phosphatidylglycerophosphate (didodecanoyl, n-C12:0)  (cytosol)
   Genes: ECP030477713_RS04525 or ECP030477713_RS07830

34. phosphatidylglycerol phosphate phosphatase (n-C14:0), EC 3.1.3.27
   H2O + Phosphatidylglycerophosphate (didodecanoyl, n-C12:0) => Phosphatidylglycerol (didodecanoyl, n-C12:0) + phosphate  (cytosol)
   Genes: ECP030477713_RS02155 or ECP030477713_RS07325

35. Phosphatidylserine syntase (n-C12:0), EC 2.7.8.8
   CDP-1,2-didodecanoylglycerol + L-serine => CMP + H+ + phosphatidylserine (didodecanoyl, n-C12:0)  (cytosol)
   Genes: ECP030477713_RS13955

36. Phosphatidylserine decarboxylase (n-C12:0), EC 4.1.1.65
   H+ + phosphatidylserine (didodecanoyl, n-C12:0) => CO2 + phosphatidylethanolamine (didodecanoyl, n-C12:0)  (cytosol)
   Genes: ECP030477713_RS22455

37. Lysophospholipase L1 (2-acylglycerophosphotidate, n-C12:0), EC 3.1.1.5
   1-acyl-sn-glycerol 3-phosphate(2-) + H2O => laurate + Glycerol 3-phosphate + H+  (cytosol)
   Genes: ECP030477713_RS20685

38. glycerol-3-phosphate acyltransferase (C14:0), EC 2.3.1.15
   Glycerol 3-phosphate + Myristoyl-ACP (n-C14:0ACP) => 1-tetradecanoyl-sn-glycerol 3-phosphate + acyl carrier protein  (cytosol)
   Genes: ECP030477713_RS21845 or (ECP030477713_RS06295 and ECP030477713_RS16830)

39. 1-tetradecanoyl-sn-glycerol 3-phosphate O-acyltransferase (n-C14:0), EC 2.3.1.51
   1-tetradecanoyl-sn-glycerol 3-phosphate + Myristoyl-ACP (n-C14:0ACP) => acyl carrier protein + 1,2-ditetradecanoyl-sn-glycerol 3-phosphate  (cytosol)
   Genes: ECP030477713_RS16580

40. Lysophospholipase L1 (2-acylglycerophosphotidate, n-C14:0), EC 3.1.1.5
   1-tetradecanoyl-sn-glycerol 3-phosphate + H2O => Glycerol 3-phosphate + H+ + tetradecanoate (n-C14:0)  (cytosol)
   Genes: ECP030477713_RS20685

41. glycerol-3-phosphate acyltransferase (C14:1), EC 2.3.1.15
   Glycerol 3-phosphate + cis-tetradec-7-enoyl-[acyl-carrier protein] (n-C14:1) => 1-tetradec-7-enoyl-sn-glycerol 3-phosphate + acyl carrier protein  (cytosol)
   Genes: ECP030477713_RS21845 or (ECP030477713_RS16830 and ECP030477713_RS06295)

42. 1-tetradec-7-enoyl-sn-glycerol 3-phosphate O-acyltransferase (n-C14:1), EC 2.3.1.51
   1-tetradec-7-enoyl-sn-glycerol 3-phosphate + cis-tetradec-7-enoyl-[acyl-carrier protein] (n-C14:1) => acyl carrier protein + 1,2-ditetradec-7-enoyl-sn-glycerol 3-phosphate  (cytosol)
   Genes: ECP030477713_RS16580

43. CDP-diacylglycerol synthetase (n-C14:1), EC 2.7.7.41
   CTP + H+ + 1,2-ditetradec-7-enoyl-sn-glycerol 3-phosphate => CDP-1,2-ditetradec-7-enoylglycerol + Diphosphate  (cytosol)
   Genes: ECP030477713_RS00885 or ECP030477713_RS07835

44. CDP-Diacylglycerol pyrophostatase (n-C14:1), EC 3.6.1.26
   CDP-1,2-ditetradec-7-enoylglycerol + H2O => CMP + 2 H+ + 1,2-ditetradec-7-enoyl-sn-glycerol 3-phosphate  (cytosol)
   Genes: ECP030477713_RS21170

45. Phosphatidylglycerol synthase (n-C14:1), EC 2.7.8.5
   CDP-1,2-ditetradec-7-enoylglycerol + Glycerol 3-phosphate => CMP + H+ + Phosphatidylglycerophosphate (ditetradec-7-enoyl, n-C14:1)  (cytosol)
   Genes: ECP030477713_RS07830 or ECP030477713_RS04525

46. phosphatidylglycerol phosphate phosphatase (n-C14:1), EC 3.1.3.27
   H2O + Phosphatidylglycerophosphate (ditetradec-7-enoyl, n-C14:1) => Phosphatidylglycerol (ditetradec-7-enoyl, n-C14:1) + phosphate  (cytosol)
   Genes: ECP030477713_RS02155 or ECP030477713_RS07325

47. Phosphatidylserine syntase (n-C14:1), EC 2.7.8.8
   CDP-1,2-ditetradec-7-enoylglycerol + L-serine => CMP + H+ + phosphatidylserine (ditetradec-7-enoyl, n-C14:1)  (cytosol)
   Genes: ECP030477713_RS13955

48. Phosphatidylserine decarboxylase (n-C14:1), EC 4.1.1.65
   H+ + phosphatidylserine (ditetradec-7-enoyl, n-C14:1) => CO2 + phosphatidylethanolamine (ditetradec-7-enoyl, n-C14:1)  (cytosol)
   Genes: ECP030477713_RS22455

49. Lysophospholipase L1 (2-acylglycerophosphotidate, n-C14:1), EC 3.1.1.5
   1-tetradec-7-enoyl-sn-glycerol 3-phosphate + H2O => Glycerol 3-phosphate + H+ + tetradecenoate (n-C14:1)  (cytosol)
   Genes: ECP030477713_RS20685

50. glycerol-3-phosphate acyltransferase (C16:0), EC 2.3.1.15
   Glycerol 3-phosphate + Palmitoyl-ACP (n-C16:0ACP) => 1-hexadecanoyl-sn-glycerol 3-phosphate + acyl carrier protein  (cytosol)
   Genes: ECP030477713_RS21845 or (ECP030477713_RS06295 and ECP030477713_RS16830)

51. palmitoyl-1-acylglycerol-3-phosphate O-acyltransferase, EC 2.3.1.51
   1-hexadecanoyl-sn-glycerol 3-phosphate + Palmitoyl-CoA (n-C16:0CoA) => CoA + 1,2-dihexadecanoyl-sn-glycerol 3-phosphate  (cytosol)
   Genes: ECP030477713_RS16580

52. CDP-diacylglycerol synthetase (n-C16:0), EC 2.7.7.41
   CTP + H+ + 1,2-dihexadecanoyl-sn-glycerol 3-phosphate => CDP-1,2-dihexadecanoylglycerol + Diphosphate  (cytosol)
   Genes: ECP030477713_RS00885 or ECP030477713_RS07835

53. CDP-Diacylglycerol pyrophostatase (n-C16:0), EC 3.6.1.26
   CDP-1,2-dihexadecanoylglycerol + H2O => CMP + 2 H+ + 1,2-dihexadecanoyl-sn-glycerol 3-phosphate  (cytosol)
   Genes: ECP030477713_RS21170

54. Phosphatidylglycerol synthase (n-C16:0), EC 2.7.8.5
   CDP-1,2-dihexadecanoylglycerol + Glycerol 3-phosphate => CMP + H+ + Phosphatidylglycerophosphate (dihexadecanoyl, n-C16:0)  (cytosol)
   Genes: ECP030477713_RS04525 or ECP030477713_RS07830

55. phosphatidylglycerol phosphate phosphatase (n-C16:0), EC 3.1.3.27
   H2O + Phosphatidylglycerophosphate (dihexadecanoyl, n-C16:0) => Phosphatidylglycerol (dihexadecanoyl, n-C16:0) + phosphate  (cytosol)
   Genes: ECP030477713_RS02155 or ECP030477713_RS07325

56. Phosphatidylserine syntase (n-C16:0), EC 2.7.8.8
   CDP-1,2-dihexadecanoylglycerol + L-serine => CMP + H+ + phosphatidylserine (dihexadecanoyl, n-C16:0)  (cytosol)
   Genes: ECP030477713_RS13955

57. Phosphatidylserine decarboxylase (n-C16:0), EC 4.1.1.65
   H+ + phosphatidylserine (dihexadecanoyl, n-C16:0) => CO2 + phosphatidylethanolamine (dihexadecanoyl, n-C16:0)  (cytosol)
   Genes: ECP030477713_RS22455

58. 1-hexadecanoyl-sn-glycerol 3-phosphate O-acyltransferase (n-C16:0), EC 2.3.1.51
   1-hexadecanoyl-sn-glycerol 3-phosphate + Palmitoyl-ACP (n-C16:0ACP) => acyl carrier protein + 1,2-dihexadecanoyl-sn-glycerol 3-phosphate  (cytosol)
   Genes: ECP030477713_RS16580

59. Lysophospholipase L1 (2-acylglycerophosphotidate, n-C16:0), EC 3.1.1.5
   1-hexadecanoyl-sn-glycerol 3-phosphate + H2O => Glycerol 3-phosphate + H+ + Hexadecanoate (n-C16:0)  (cytosol)
   Genes: ECP030477713_RS20685

60. glycerol-3-phosphate acyltransferase (C16:1), EC 2.3.1.15
   Glycerol 3-phosphate + cis-hexadec-9-enoyl-[acyl-carrier protein] (n-C16:1) => 1-hexadec-9-enoyl-sn-glycerol 3-phosphate + acyl carrier protein  (cytosol)
   Genes: ECP030477713_RS21845 or (ECP030477713_RS06295 and ECP030477713_RS16830)

61. 1-hexadec-7-enoyl-sn-glycerol 3-phosphate O-acyltransferase (n-C16:1), EC 2.3.1.51
   1-hexadec-9-enoyl-sn-glycerol 3-phosphate + cis-hexadec-9-enoyl-[acyl-carrier protein] (n-C16:1) => acyl carrier protein + 1,2-dihexadec-9-enoyl-sn-glycerol 3-phosphate  (cytosol)
   Genes: ECP030477713_RS16580

62. CDP-diacylglycerol synthetase (n-C16:1), EC 2.7.7.41
   CTP + H+ + 1,2-dihexadec-9-enoyl-sn-glycerol 3-phosphate => CDP-1,2-dihexadec-9-enoylglycerol + Diphosphate  (cytosol)
   Genes: ECP030477713_RS00885 or ECP030477713_RS07835

63. CDP-Diacylglycerol pyrophostatase (n-C16:1), EC 3.6.1.26
   CDP-1,2-dihexadec-9-enoylglycerol + H2O => CMP + 2 H+ + 1,2-dihexadec-9-enoyl-sn-glycerol 3-phosphate  (cytosol)
   Genes: ECP030477713_RS21170

64. Phosphatidylglycerol synthase (n-C16:1), EC 2.7.8.5
   CDP-1,2-dihexadec-9-enoylglycerol + Glycerol 3-phosphate => CMP + H+ + Phosphatidylglycerophosphate (dihexadec-9-enoyl, n-C16:1)  (cytosol)
   Genes: ECP030477713_RS04525 or ECP030477713_RS07830

65. phosphatidylglycerol phosphate phosphatase (n-C16:1), EC 3.1.3.27
   H2O + Phosphatidylglycerophosphate (dihexadec-9-enoyl, n-C16:1) => Phosphatidylglycerol (dihexadec-9-enoyl, n-C16:1) + phosphate  (cytosol)
   Genes: ECP030477713_RS02155 or ECP030477713_RS07325

66. Phosphatidylserine syntase (n-C16:1), EC 2.7.8.8
   CDP-1,2-dihexadec-9-enoylglycerol + L-serine => CMP + H+ + phosphatidylserine (dihexadec-9-enoyl, n-C16:1)  (cytosol)
   Genes: ECP030477713_RS13955

67. Phosphatidylserine decarboxylase (n-C16:1), EC 4.1.1.65
   H+ + phosphatidylserine (dihexadec-9-enoyl, n-C16:1) => CO2 + phosphatidylethanolamine (dihexadec-9enoyl, n-C16:1)  (cytosol)
   Genes: ECP030477713_RS22455

68. Lysophospholipase L1 (2-acylglycerophosphotidate, n-C16:1), EC 3.1.1.5
   1-hexadec-9-enoyl-sn-glycerol 3-phosphate + H2O => Glycerol 3-phosphate + H+ + Hexadecenoate (n-C16:1)  (cytosol)
   Genes: ECP030477713_RS20685

69. glycerol-3-phosphate acyltransferase (C18:0), EC 2.3.1.15
   Glycerol 3-phosphate + Octadecanoyl-ACP (n-C18:0ACP) => 1-octadecanoyl-sn-glycerol 3-phosphate + acyl carrier protein  (cytosol)
   Genes: ECP030477713_RS21845 or (ECP030477713_RS06295 and ECP030477713_RS16830)

70. stearoyl-1-acylglycerol-3-phosphate O-acyltransferase, EC 2.3.1.51
   1-octadecanoyl-sn-glycerol 3-phosphate + Stearoyl-CoA (n-C18:0CoA) => CoA + 1,2-dioctadecanoyl-sn-glycerol 3-phosphate  (cytosol)
   Genes: ECP030477713_RS16580

71. CDP-diacylglycerol synthetase (n-C18:0), EC 2.7.7.41
   CTP + H+ + 1,2-dioctadecanoyl-sn-glycerol 3-phosphate => CDP-1,2-dioctadecanoylglycerol + Diphosphate  (cytosol)
   Genes: ECP030477713_RS00885 or ECP030477713_RS07835

72. CDP-Diacylglycerol pyrophostatase (n-C18:0), EC 3.6.1.26
   CDP-1,2-dioctadecanoylglycerol + H2O => CMP + 2 H+ + 1,2-dioctadecanoyl-sn-glycerol 3-phosphate  (cytosol)
   Genes: ECP030477713_RS21170

73. Phosphatidylglycerol synthase (n-C18:0), EC 2.7.8.5
   CDP-1,2-dioctadecanoylglycerol + Glycerol 3-phosphate => CMP + H+ + Phosphatidylglycerophosphate (dioctadecanoyl, n-C18:0)  (cytosol)
   Genes: ECP030477713_RS04525 or ECP030477713_RS07830

74. phosphatidylglycerol phosphate phosphatase (n-C18:0), EC 3.1.3.27
   H2O + Phosphatidylglycerophosphate (dioctadecanoyl, n-C18:0) => Phosphatidylglycerol (dioctadecanoyl, n-C18:0) + phosphate  (cytosol)
   Genes: ECP030477713_RS02155 or ECP030477713_RS07325

75. Phosphatidylserine syntase (n-C18:0), EC 2.7.8.8
   CDP-1,2-dioctadecanoylglycerol + L-serine => CMP + H+ + phosphatidylserine (dioctadecanoyl, n-C18:0)  (cytosol)
   Genes: ECP030477713_RS13955

76. Phosphatidylserine decarboxylase (n-C18:0), EC 4.1.1.65
   H+ + phosphatidylserine (dioctadecanoyl, n-C18:0) => CO2 + phosphatidylethanolamine (dioctadecanoyl, n-C18:0)  (cytosol)
   Genes: ECP030477713_RS22455

77. 1-octadecanoyl-sn-glycerol 3-phosphate O-acyltransferase (n-C18:0), EC 2.3.1.51
   1-octadecanoyl-sn-glycerol 3-phosphate + Octadecanoyl-ACP (n-C18:0ACP) => acyl carrier protein + 1,2-dioctadecanoyl-sn-glycerol 3-phosphate  (cytosol)
   Genes: ECP030477713_RS16580

78. Lysophospholipase L1 (2-acylglycerophosphotidate, n-C18:0), EC 3.1.1.5
   1-octadecanoyl-sn-glycerol 3-phosphate + H2O => Glycerol 3-phosphate + H+ + octadecanoate (n-C18:0)  (cytosol)
   Genes: ECP030477713_RS20685

79. glycerol-3-phosphate acyltransferase (C18:1), EC 2.3.1.15
   Glycerol 3-phosphate + cis-octadec-11-enoyl-[acyl-carrier protein] (n-C18:1) => 1-octadec-11-enoyl-sn-glycerol 3-phosphate + acyl carrier protein  (cytosol)
   Genes: ECP030477713_RS21845 or (ECP030477713_RS06295 and ECP030477713_RS16830)

80. 1-octadec-7-enoyl-sn-glycerol 3-phosphate O-acyltransferase (n-C18:1), EC 2.3.1.51
   1-octadec-11-enoyl-sn-glycerol 3-phosphate + cis-octadec-11-enoyl-[acyl-carrier protein] (n-C18:1) => acyl carrier protein + 1,2-dioctadec-11-enoyl-sn-glycerol 3-phosphate  (cytosol)
   Genes: ECP030477713_RS16580

81. CDP-diacylglycerol synthetase (n-C18:1), EC 2.7.7.41
   CTP + H+ + 1,2-dioctadec-11-enoyl-sn-glycerol 3-phosphate => CDP-1,2-dioctadec-11-enoylglycerol + Diphosphate  (cytosol)
   Genes: ECP030477713_RS07835 or ECP030477713_RS00885

82. CDP-Diacylglycerol pyrophostatase (n-C18:1), EC 3.6.1.26
   CDP-1,2-dioctadec-11-enoylglycerol + H2O => CMP + 2 H+ + 1,2-dioctadec-11-enoyl-sn-glycerol 3-phosphate  (cytosol)
   Genes: ECP030477713_RS21170

83. Phosphatidylglycerol synthase (n-C18:1), EC 2.7.8.5
   CDP-1,2-dioctadec-11-enoylglycerol + Glycerol 3-phosphate => CMP + H+ + Phosphatidylglycerophosphate (dioctadec-11-enoyl, n-C18:1)  (cytosol)
   Genes: ECP030477713_RS07830 or ECP030477713_RS04525

84. phosphatidylglycerol phosphate phosphatase (n-C18:1), EC 3.1.3.27
   H2O + Phosphatidylglycerophosphate (dioctadec-11-enoyl, n-C18:1) => Phosphatidylglycerol (dioctadec-11-enoyl, n-C18:1) + phosphate  (cytosol)
   Genes: ECP030477713_RS02155 or ECP030477713_RS07325

85. Phosphatidylserine syntase (n-C18:1), EC 2.7.8.8
   CDP-1,2-dioctadec-11-enoylglycerol + L-serine => CMP + H+ + phosphatidylserine (dioctadec-11-enoyl, n-C18:1)  (cytosol)
   Genes: ECP030477713_RS13955

86. Phosphatidylserine decarboxylase (n-C18:1), EC 4.1.1.65
   H+ + phosphatidylserine (dioctadec-11-enoyl, n-C18:1) => CO2 + phosphatidylethanolamine (dioctadec-11-enoyl, n-C18:1)  (cytosol)
   Genes: ECP030477713_RS22455

87. Lysophospholipase L1 (2-acylglycerophosphotidate, n-C18:1), EC 3.1.1.5
   1-octadec-11-enoyl-sn-glycerol 3-phosphate + H2O => Glycerol 3-phosphate + H+ + octadecenoate (n-C18:1)  (cytosol)
   Genes: ECP030477713_RS20685

88. anteisopentadecanoyl-glycerol-3-phosphate O-acyltransferase, EC 2.3.1.15
   fa4coa,Anteiso-C15:0 CoA Anteisopentadecanoyl-CoA + Glycerol 3-phosphate + H+ => 1-anteisopentadecanoyl-sn-glycerol 3-phosphate (12-methyl-tetradecanoyl, anteiso-C15) + CoA  (cytosol)
   Genes: ECP030477713_RS21845 or (ECP030477713_RS16830 and ECP030477713_RS06295)

89. anteisopentadecanoyl-1-acylglycerol-3-phosphate O-acyltransferase, EC 2.3.1.51
   1-anteisopentadecanoyl-sn-glycerol 3-phosphate (12-methyl-tetradecanoyl, anteiso-C15) + fa4coa,Anteiso-C15:0 CoA Anteisopentadecanoyl-CoA => CoA + H+ + 1,2-dianteisopentadecanoyl-sn-glycerol 3-phosphate (12-methyl-tetradecanoyl, anteiso-C15)  (cytosol)
   Genes: ECP030477713_RS16580

90. anteisopentadecanoyl-phosphatidate cytidylyltransferase, EC 2.7.7.41
   CTP + H+ + 1,2-dianteisopentadecanoyl-sn-glycerol 3-phosphate (12-methyl-tetradecanoyl, anteiso-C15) => CDP-1,2-dianteisopentadecanoylglycerol (12-methyl-tetradecanoyl, anteiso-C15) + Diphosphate  (cytosol)
   Genes: ECP030477713_RS00885 or ECP030477713_RS07835

91. anteisopentadecanoyl-CDPdiacylglycerolsn-glycerol-3-phosphate 3-phosphatidyltransferase, EC 2.7.8.5
   CDP-1,2-dianteisopentadecanoylglycerol (12-methyl-tetradecanoyl, anteiso-C15) + Glycerol 3-phosphate => CMP + H+ + Phosphatidylglycerophosphate (12-methyl-tetradecanoyl, anteiso-C15)  (cytosol)
   Genes: ECP030477713_RS07830 or ECP030477713_RS04525

92. anteisopentadecanoyl-Phosphatidylglycerophosphate phosphohydrolase, EC 3.1.3.27
   H2O + Phosphatidylglycerophosphate (12-methyl-tetradecanoyl, anteiso-C15) => Phosphatidylglycerol (12-methyl-tetradecanoyl, anteiso-C15) + phosphate  (cytosol)
   Genes: ECP030477713_RS02155 or ECP030477713_RS07325

93. anteisopentadecanoyl-CDPdiacylglycerol-serine O-phosphatidyltransferase, EC 2.7.8.8
   CDP-1,2-dianteisopentadecanoylglycerol (12-methyl-tetradecanoyl, anteiso-C15) + L-serine => CMP + H+ + Phosphatidylserine (12-methyl-tetradecanoyl, anteiso-C15)  (cytosol)
   Genes: ECP030477713_RS13955

94. anteisopentadecanoyl-phosphatidylserine decarboxylase, EC 4.1.1.65
   H+ + Phosphatidylserine (12-methyl-tetradecanoyl, anteiso-C15) => CO2 + Phosphatidylethanolamine (12-methyl-tetradecanoyl, anteiso-C15)  (cytosol)
   Genes: ECP030477713_RS22455

95. anteisoheptadecanoyl-glycerol-3-phosphate O-acyltransferase, EC 2.3.1.15
   fa12coa,Anteiso-C17:0 CoA Anteisoheptadecanoyl-CoA + Glycerol 3-phosphate => 1-anteisoheptadecanoyl-sn-glycerol 3-phosphate (14-methyl-hexadecanoyl, anteiso-C17) + CoA  (cytosol)
   Genes: ECP030477713_RS21845 or (ECP030477713_RS16830 and ECP030477713_RS06295)

96. anteisoheptadecanoyl-1-acylglycerol-3-phosphate O-acyltransferase, EC 2.3.1.51
   1-anteisoheptadecanoyl-sn-glycerol 3-phosphate (14-methyl-hexadecanoyl, anteiso-C17) + fa12coa,Anteiso-C17:0 CoA Anteisoheptadecanoyl-CoA => CoA + 1,2-dianteisoheptadecanoyl-sn-glycerol 3-phosphate (14-methyl-hexadecanoyl, anteiso-C17)  (cytosol)
   Genes: ECP030477713_RS16580

97. anteisoheptadecanoyl-phosphatidate cytidylyltransferase, EC 2.7.7.41
   CTP + H+ + 1,2-dianteisoheptadecanoyl-sn-glycerol 3-phosphate (14-methyl-hexadecanoyl, anteiso-C17) => CDP-1,2-dianteisoheptadecanoylglycerol (14-methyl-hexadecanoyl, anteiso-C17) + Diphosphate  (cytosol)
   Genes: ECP030477713_RS07835 or ECP030477713_RS00885

Subsystem: Glycerophospholipid metabolism